Glutamate metabolism in Escherichia coli 93 0056
Subsystem of AGORA2 Escherichia coli 93 0056, a genome-scale metabolic model of Escherichia coli 93 0056, version 2.01. It holds 12 reactions and 21 genes.

- D-Glutamate <-> 5-Oxo-D-proline + H2O in the cytosol. D-Glutamate hydro-lyase (cyclizing), encoded by EC930056_RS08660.
- D-Glutamate <-> L-glutamate in the cytosol. glutamate racemase (EC 5.1.1.3), encoded by 1005404.3.4923.peg.
- 4-Aminobutanoate + 2-Oxoglutarate <-> L-glutamate + Succinic semialdehyde in the cytosol. 4-aminobutyrate transaminase (EC 2.6.1.19), encoded by EC930056_RS15160 or EC930056_RS08465.
- 2-Oxoglutarate + L-alanine <-> L-glutamate + Pyruvate in the cytosol. L-Alanine Transaminase (EC 2.6.1.2), encoded by 1005404.3.3097.peg.
- ATP + L-glutamate + H+ <-> ADP + L-Glutamyl 1-phosphate in the cytosol. ATP:L-glutamate 1-phosphotransferase, encoded by WP_001301560.1 or EC930056_RS07135.
- ATP + L-glutamate + Ammonium -> ADP + L-glutamine + H+ + phosphate in the cytosol. Glutamine Synthetase (EC 6.3.1.2), encoded by 1005404.3.4807_18.peg.
- L-glutamine + H2O -> L-glutamate + Ammonium in the cytosol. glutaminase (EC 1.4.1.13, 1.4.7.1, 3.5.1.2, 3.5.1.38, 4.3.3.6, 6.3.4.2, 6.3.5.2, 6.3.5.4, 6.3.5.5), encoded by 1005404.3.2196.peg or 1005404.3.744.peg.
- L-glutamate + H+ -> 4-Aminobutanoate + CO2 in the cytosol. Glutamate Decarboxylase (EC 4.1.1.15), encoded by (EC930056_RS04200 or EC930056_RS14475) or (WP_000978640.1 or WP_001295380.1).
- 2 L-glutamate + NADP+ <-> 2-Oxoglutarate + L-glutamine + H+ + NADPH in the cytosol. L-Glutamate:NADP+ oxidoreductase (transaminating) (EC 1.4.1.13), encoded by EC930056_RS05720 and (EC930056_RS05715 or EC930056_RS08605).
- 2-Oxoglutarate + L-glutamine + H+ + NADH -> 2 L-glutamate + NAD+ in the cytosol. glutamate synthase (NADH2) (EC 1.4.1.13), encoded by 1005404.3.3722_2.peg or 1005404.3.4064_1.peg or 1005404.3.4065_2.peg.
- 1-Pyrroline-5-carboxylate + 2 H2O + NAD+ -> L-glutamate + H+ + NADH in the cytosol. 1-pyrroline-5-carboxylate dehydrogenase (EC 1.5.1.12), encoded by EC930056_RS18110.
- L-Glutamate 5-semialdehyde + H2O + NAD+ -> L-glutamate + 2 H+ + NADH in the cytosol. 1-pyrroline-5-carboxylate dehydrogenase (EC 1.5.1.12), encoded by EC930056_RS18110.

Genes: EC930056_RS15160, EC930056_RS08465, 1005404.3.3097.peg, WP_001301560.1, EC930056_RS07135, 1005404.3.4807_18.peg, EC930056_RS04200, EC930056_RS14475, WP_000978640.1, WP_001295380.1, EC930056_RS08660, 1005404.3.2196.peg, 1005404.3.744.peg, EC930056_RS05720, EC930056_RS05715, EC930056_RS08605, 1005404.3.4923.peg, 1005404.3.3722_2.peg, 1005404.3.4064_1.peg, 1005404.3.4065_2.peg, EC930056_RS18110